Metabolic pathways - Fidelibacter multiformis (part 2 of 3)
KEGG pathway fml01100
Organism: Fidelibacter multiformis (Prokaryotes > Bacteria > Fidelibacterota > Fidelibacter)
Projected from a reference pathway through KEGG orthologs, so not all of it need apply to this organism.
Only part of this genome's gene assignments is listed here.

[Shikimate pathway, phosphoenolpyruvate + erythrose-4P => chorismate (module M00022, partly present)]
5. Shikimate <=> Shikimate 3-phosphate. Reaction R02412.
6. Shikimate 3-phosphate <=> 5-O-(1-Carboxyvinyl)-3-phosphoshikimate. Phosphoenolpyruvate + Shikimate 3-phosphate <=> Orthophosphate + 5-O-(1-Carboxyvinyl)-3-phosphoshikimate (R03460, EC 2.5.1.19). Catalysed by 3-phosphoshikimate 1-carboxyvinyltransferase: aroA (FMIA91_00980).
7. 5-O-(1-Carboxyvinyl)-3-phosphoshikimate <=> Chorismate. 5-O-(1-Carboxyvinyl)-3-phosphoshikimate <=> Chorismate + Orthophosphate (R01714, EC 4.2.3.5). Catalysed by chorismate synthase: aroC (FMIA91_00960).

[Pyrimidine deoxyribonucleotide biosynthesis, UDP => dTTP (module M00938, partly present)]
1. UDP <=> dUDP. Reaction R02018.
2. dUDP <=> dUTP. ATP + dUDP <=> ADP + dUTP (R02331, EC 2.7.4.6). Catalysed by nucleoside-diphosphate kinase: ndk.
3. dUTP <=> dUMP. dUTP + H2O <=> dUMP + Diphosphate (R02100, EC 3.6.1.23). Catalysed by dUTP diphosphatase: dut (FMIA91_02520).
4. dUMP <=> dTMP. 5,10-Methylenetetrahydrofolate + dUMP + NADPH + H+ <=> Tetrahydrofolate + dTMP + NADP+ (R06613, EC 2.1.1.148). Catalysed by thymidylate synthase (FAD): thyX (FMIA91_02210).
5. dTMP <=> dTDP. ATP + dTMP <=> ADP + dTDP (R02094, EC 2.7.4.9). Catalysed by dTMP kinase: tmk (FMIA91_18430).
6. dTDP <=> dTTP. ATP + dTDP <=> ADP + dTTP (R02093, EC 2.7.4.6). Catalysed by nucleoside-diphosphate kinase: ndk.

[Guanine ribonucleotide biosynthesis, IMP => GDP,GTP (module M00050, partly present)]
1. IMP <=> Xanthosine 5'-phosphate. Reaction R01130.
2. Xanthosine 5'-phosphate <=> GMP. ATP + Xanthosine 5'-phosphate + Ammonia <=> AMP + Diphosphate + GMP (R01230, EC 6.3.5.2). Catalysed by GMP synthase (glutamine-hydrolysing): guaA (FMIA91_11680). Alternatively: ATP + Xanthosine 5'-phosphate + L-Glutamine + H2O <=> AMP + Diphosphate + GMP + L-Glutamate (R01231, EC 6.3.5.2). Catalysed by GMP synthase (glutamine-hydrolysing): guaA.
3. GMP <=> GDP. ATP + GMP <=> ADP + GDP (R00332, EC 2.7.4.8). Catalysed by guanylate kinase: gmk (FMIA91_07300).
4. GDP <=> GTP. ATP + GDP <=> ADP + GTP (R00330, EC 2.7.4.6). Catalysed by nucleoside-diphosphate kinase: ndk.

[Deoxyribonucleotide biosynthesis, ADP/GDP/CDP/UDP => dATP/dGTP/dCTP/dUTP (module M00053, partly present)]
1. ADP <=> dADP. Reaction R02017.
2. dADP <=> dATP. ATP + dADP <=> ADP + dATP (R01137, EC 2.7.4.6). Catalysed by nucleoside-diphosphate kinase: ndk.
3. New starting compound: GDP <=> dGDP. Reaction R02019.
4. dGDP <=> dGTP. ATP + dGDP <=> ADP + dGTP (R01857, EC 2.7.4.6). Catalysed by nucleoside-diphosphate kinase: ndk.
5. New starting compound: CDP <=> dCDP. Reaction R02024.
6. dCDP <=> dCTP. ATP + dCDP <=> ADP + dCTP (R02326, EC 2.7.4.6). Catalysed by nucleoside-diphosphate kinase: ndk.
7. New starting compound: UDP <=> dUDP. Reaction R02018.
8. dUDP <=> dUTP. Reaction R02331 (ndk), as in step 2 of module M00938.

[NAD biosynthesis, aspartate => quinolinate => NAD (module M00115, partly present)]
1. L-Aspartate <=> Iminoaspartate. L-Aspartate + Oxygen <=> Iminoaspartate + Hydrogen peroxide (R00481, EC 1.4.3.16). Catalysed by L-aspartate oxidase: nadB (FMIA91_12940).
2. Iminoaspartate <=> Quinolinate. Quinolinate + 2 H2O + Orthophosphate <=> Iminoaspartate + Glycerone phosphate (R04292, EC 2.5.1.72). Catalysed by quinolinate synthase: nadA (FMIA91_10340).
3. Quinolinate <=> Nicotinate D-ribonucleotide. Nicotinate D-ribonucleotide + Diphosphate + CO2 <=> Quinolinate + 5-Phospho-alpha-D-ribose 1-diphosphate (R03348, EC 2.4.2.19). Catalysed by nicotinate-nucleotide pyrophosphorylase (carboxylating): nadC (FMIA91_18870).
4. Nicotinate D-ribonucleotide <=> Deamino-NAD+. ATP + Nicotinate D-ribonucleotide <=> Diphosphate + Deamino-NAD+ (R03005, EC 2.7.7.18). Catalysed by nicotinate-nucleotide adenylyltransferase: nadD (FMIA91_06300).
5. Deamino-NAD+ <=> NAD+. Reaction R00189 or R00257.

[Glycine cleavage system (module M00621, partly present)]
1. Glycine + Lipoylprotein <=> [Protein]-S8-aminomethyldihydrolipoyllysine + CO2 (R03425, EC 1.4.4.2). Catalysed by glycine cleavage system P protein (glycine dehydrogenase) subunit 1: gcvPA (FMIA91_20790).
2. [Protein]-S8-aminomethyldihydrolipoyllysine + Tetrahydrofolate <=> Dihydrolipoylprotein + 5,10-Methylenetetrahydrofolate + Ammonia (R04125, EC 2.1.2.10). Catalysed by glycine cleavage system T protein (aminomethyltransferase): gcvT (FMIA91_12410).
3. Dihydrolipoylprotein <=> Lipoylprotein. Dihydrolipoylprotein + NAD+ <=> Lipoylprotein + NADH + H+ (R03815, EC 1.8.1.4). Catalysed by dihydrolipoyl dehydrogenase: lpdA.
4. From the substrate of step 2: Glycine + Tetrahydrofolate <=> Ammonia + 5,10-Methylenetetrahydrofolate. Glycine + Tetrahydrofolate + NAD+ <=> 5,10-Methylenetetrahydrofolate + Ammonia + CO2 + NADH + H+ (R01221, EC 1.4.1.27). Catalysed by glycine cleavage system P protein (glycine dehydrogenase) subunit 1: gcvPA; dihydrolipoyl dehydrogenase: lpdA; glycine cleavage system T protein (aminomethyltransferase): gcvT; glycine cleavage system H protein: gcvH (FMIA91_20780).

[Adenine ribonucleotide degradation, AMP => Urate (module M00958, partly present)]
1. AMP <=> IMP. Reaction R00181.
2. IMP <=> Inosine. IMP + H2O <=> Inosine + Orthophosphate (R01126, EC 3.1.3.5). Catalysed by 5'/3'-nucleotidase: surE (FMIA91_03010); 5'-nucleotidase / UDP-sugar diphosphatase: FMIA91_05540.
3. From the substrate of step 1: AMP <=> Adenosine. AMP + H2O <=> Adenosine + Orthophosphate (R00183, EC 3.1.3.5). Catalysed by 5'/3'-nucleotidase: surE; 5'-nucleotidase / UDP-sugar diphosphatase: FMIA91_05540.
4. Adenosine <=> Inosine. Adenosine + H2O <=> Inosine + Ammonia (R01560, EC 3.5.4.4). Catalysed by adenosine deaminase: add_1 (FMIA91_11770); purine-nucleoside/S-methyl-5'-thioadenosine phosphorylase / adenosine deaminase: pgeF (FMIA91_03030).
5. Inosine <=> Hypoxanthine. Inosine + Orthophosphate <=> Hypoxanthine + alpha-D-Ribose 1-phosphate (R01863, EC 2.4.2.1). Catalysed by purine-nucleoside/S-methyl-5'-thioadenosine phosphorylase / adenosine deaminase: pgeF.
6. Hypoxanthine <=> Xanthine. Reaction R01768 or R01769.
7. Xanthine <=> Urate. Reaction R02103 or R02107.

[Menaquinone biosynthesis, futalosine pathway (module M00930, partly present)]
1. Chorismate <=> 3-[(1-Carboxyvinyl)oxy]benzoate. Chorismate <=> 3-[(1-Carboxyvinyl)oxy]benzoate + H2O (R10666, EC 4.2.1.151). Catalysed by chorismate dehydratase: FMIA91_04910.
2. 3-[(1-Carboxyvinyl)oxy]benzoate <=> 6-Amino-6-deoxyfutalosine. S-Adenosyl-L-methionine + 3-[(1-Carboxyvinyl)oxy]benzoate + H2O <=> 6-Amino-6-deoxyfutalosine + L-Methionine + HCO3- (R10667, EC 2.5.1.120). Catalysed by aminodeoxyfutalosine synthase: mqnE (FMIA91_04900).
3. 6-Amino-6-deoxyfutalosine <=> Futalosine. 6-Amino-6-deoxyfutalosine + H2O <=> Futalosine + Ammonia (R10695, EC 3.5.4.40). Catalysed by aminodeoxyfutalosine deaminase: add_2 (FMIA91_21150).
4. Futalosine <=> Dehypoxanthine futalosine. Reaction R08587.
5. Dehypoxanthine futalosine <=> Cyclic dehypoxanthine futalosine. Dehypoxanthine futalosine + S-Adenosyl-L-methionine <=> Cyclic dehypoxanthine futalosine + 5'-Deoxyadenosine + L-Methionine (R08588, EC 1.21.98.1). Catalysed by cyclic dehypoxanthinyl futalosine synthase: mqnC (FMIA91_19810).
6. Cyclic dehypoxanthine futalosine <=> 1,4-Dihydroxy-6-naphthoate. Reaction R08589.

[Pyrimidine ribonucleotide biosynthesis, UMP => UDP/UTP,CDP/CTP (module M00052, partly present)]
1. UMP <=> UDP. ATP + UMP <=> ADP + UDP (R00158, EC 2.7.4.22). Catalysed by uridylate kinase: pyrH (FMIA91_07240).
2. UDP <=> UTP. ATP + UDP <=> ADP + UTP (R00156, EC 2.7.4.6). Catalysed by nucleoside-diphosphate kinase: ndk.
3. UTP <=> CTP. Reaction R00571 or R00573.
4. CTP <=> CDP. ATP + CDP <=> ADP + CTP (R00570, EC 2.7.4.6). Catalysed by nucleoside-diphosphate kinase: ndk.

[Serine biosynthesis, glycerate-3P => serine (module M00020, partly present)]
1. 3-Phospho-D-glycerate <=> 3-Phosphonooxypyruvate. 3-Phospho-D-glycerate + NAD+ <=> 3-Phosphonooxypyruvate + NADH + H+ (R01513, EC 1.1.1.95). Catalysed by D-3-phosphoglycerate dehydrogenase / 2-oxoglutarate reductase: FMIA91_02560.
2. 3-Phosphonooxypyruvate <=> O-Phospho-L-serine. Reaction R04173.
3. O-Phospho-L-serine <=> L-Serine. O-Phospho-L-serine + H2O <=> L-Serine + Orthophosphate (R00582, EC 3.1.3.3). Catalysed by phosphoserine phosphatase: serB (FMIA91_02550).

[Methionine degradation (module M00035, partly present)]
1. L-Methionine <=> S-Adenosyl-L-methionine. Orthophosphate + Diphosphate + S-Adenosyl-L-methionine <=> ATP + L-Methionine + H2O (R00177, EC 2.5.1.6). Catalysed by S-adenosylmethionine synthetase: metK (FMIA91_03570).
2. S-Adenosyl-L-methionine <=> S-Adenosyl-L-homocysteine. Reaction R04858.
3. S-Adenosyl-L-homocysteine <=> L-Homocysteine. S-Adenosyl-L-homocysteine + H2O <=> Adenosine + L-Homocysteine (R00192, EC 3.13.2.1). Catalysed by adenosylhomocysteinase: ahcY_1 (FMIA91_18200), ahcY_2 (FMIA91_21170).
4. L-Serine + L-Homocysteine <=> L-Cystathionine. Reaction R01290.

[Propanoyl-CoA metabolism, propanoyl-CoA => succinyl-CoA (module M00741, partly present)]
1. Propanoyl-CoA <=> (S)-Methylmalonyl-CoA. Reaction R01859.
2. (S)-Methylmalonyl-CoA <=> (R)-Methylmalonyl-CoA. (R)-Methylmalonyl-CoA <=> (S)-Methylmalonyl-CoA (R02765, EC 5.1.99.1). Catalysed by methylmalonyl-CoA/ethylmalonyl-CoA epimerase: mce (FMIA91_04690).
3. (R)-Methylmalonyl-CoA <=> Succinyl-CoA (R00833, EC 5.4.99.2). Catalysed by methylmalonyl-CoA mutase: FMIA91_04660.

[Arginine biosynthesis, ornithine => arginine (module M00844, partly present)]
1. Carbamoyl phosphate + L-Ornithine <=> L-Citrulline. Carbamoyl phosphate + L-Ornithine <=> Orthophosphate + L-Citrulline (R01398, EC 2.1.3.3). Catalysed by ornithine carbamoyltransferase: argF (FMIA91_05520).
2. L-Citrulline + L-Aspartate <=> N-(L-Arginino)succinate. Reaction R01954.
3. N-(L-Arginino)succinate <=> L-Arginine + Fumarate. N-(L-Arginino)succinate <=> Fumarate + L-Arginine (R01086, EC 4.3.2.1). Catalysed by argininosuccinate lyase: argH (FMIA91_09190).

[Guanine ribonucleotide degradation, GMP => Urate (module M00959, partly present)]
1. GMP <=> Guanosine. GMP + H2O <=> Guanosine + Orthophosphate (R01227, EC 3.1.3.5). Catalysed by 5'/3'-nucleotidase: surE; 5'-nucleotidase / UDP-sugar diphosphatase: FMIA91_05540.
2. Guanosine <=> Guanine. Guanosine + Orthophosphate <=> Guanine + alpha-D-Ribose 1-phosphate (R02147, EC 2.4.2.1). Catalysed by purine-nucleoside/S-methyl-5'-thioadenosine phosphorylase / adenosine deaminase: pgeF.
3. Guanine <=> Xanthine. Reaction R01676.
4. Xanthine <=> Urate. Reaction R02103 or R02107.

[GDP-DDmanHep biosynthesis, sedoheptulose-7P => GDP-DDmanHep (module M01028, partly present)]
1. Sedoheptulose 7-phosphate <=> D-glycero-alpha-D-manno-Heptose 7-phosphate (R09769, EC 5.3.1.28). Catalysed by D-sedoheptulose 7-phosphate isomerase: FMIA91_20810.
2. D-glycero-alpha-D-manno-Heptose 7-phosphate <=> D-glycero-alpha-D-manno-Heptose 1,7-bisphosphate. Reaction R09770.
3. D-glycero-alpha-D-manno-Heptose 1,7-bisphosphate <=> D-glycero-alpha-D-manno-Heptose 1-phosphate. D-glycero-alpha-D-manno-Heptose 1,7-bisphosphate + H2O <=> D-glycero-alpha-D-manno-Heptose 1-phosphate + Orthophosphate (R09771, EC 3.1.3.83). Catalysed by D-glycero-D-manno-heptose 1,7-bisphosphate phosphatase: gmhB.
4. D-glycero-alpha-D-manno-Heptose 1-phosphate <=> GDP-D-glycero-alpha-D-manno-heptose. Reaction R09772.

[Further reactions]
- (3R)-3-Hydroxybutanoyl-[acyl-carrier protein] <=> But-2-enoyl-[acyl-carrier protein]. (3R)-3-Hydroxybutanoyl-[acyl-carrier protein] <=> But-2-enoyl-[acyl-carrier protein] + H2O (R04428, EC 4.2.1.59). Catalysed by 3-hydroxyacyl-[acyl-carrier protein] dehydratase / trans-2-decenoyl-[acyl-carrier protein] isomerase: fabA (FMIA91_01980).
- (3R)-3-Hydroxyhexanoyl-[acyl-carrier protein] <=> trans-Hex-2-enoyl-[acp]. (3R)-3-Hydroxyhexanoyl-[acyl-carrier protein] <=> trans-Hex-2-enoyl-[acp] + H2O (R04954, EC 4.2.1.59). Catalysed by 3-hydroxyacyl-[acyl-carrier protein] dehydratase / trans-2-decenoyl-[acyl-carrier protein] isomerase: fabA.
- (3R)-3-Hydroxyoctanoyl-[acyl-carrier protein] <=> trans-Oct-2-enoyl-[acp]. (3R)-3-Hydroxyoctanoyl-[acyl-carrier protein] <=> trans-Oct-2-enoyl-[acp] + H2O (R04537, EC 4.2.1.59). Catalysed by 3-hydroxyacyl-[acyl-carrier protein] dehydratase / trans-2-decenoyl-[acyl-carrier protein] isomerase: fabA.
- (3R)-3-Hydroxydecanoyl-[acyl-carrier protein] <=> trans-Dec-2-enoyl-[acp]. (3R)-3-Hydroxydecanoyl-[acyl-carrier protein] <=> trans-Dec-2-enoyl-[acp] + H2O (R04535, EC 4.2.1.59). Catalysed by 3-hydroxyacyl-[acyl-carrier protein] dehydratase / trans-2-decenoyl-[acyl-carrier protein] isomerase: fabA.
- (3R)-3-Hydroxydodecanoyl-[acyl-carrier protein] <=> trans-Dodec-2-enoyl-[acp]. (3R)-3-Hydroxydodecanoyl-[acyl-carrier protein] <=> trans-Dodec-2-enoyl-[acp] + H2O (R04965, EC 4.2.1.59). Catalysed by 3-hydroxyacyl-[acyl-carrier protein] dehydratase / trans-2-decenoyl-[acyl-carrier protein] isomerase: fabA.
- (3R)-3-Hydroxytetradecanoyl-[acyl-carrier protein] <=> trans-Tetradec-2-enoyl-[acp]. (3R)-3-Hydroxytetradecanoyl-[acyl-carrier protein] <=> trans-Tetradec-2-enoyl-[acp] + H2O (R04568, EC 4.2.1.59). Catalysed by 3-hydroxyacyl-[acyl-carrier protein] dehydratase / trans-2-decenoyl-[acyl-carrier protein] isomerase: fabA.
- (3R)-3-Hydroxypalmitoyl-[acyl-carrier protein] <=> trans-Hexadec-2-enoyl-[acp]. (3R)-3-Hydroxypalmitoyl-[acyl-carrier protein] <=> trans-Hexadec-2-enoyl-[acp] + H2O (R04544, EC 4.2.1.59). Catalysed by 3-hydroxyacyl-[acyl-carrier protein] dehydratase / trans-2-decenoyl-[acyl-carrier protein] isomerase: fabA.
- Acetyl-CoA <=> Malonyl-CoA. ATP + Acetyl-CoA + HCO3- <=> ADP + Orthophosphate + Malonyl-CoA (R00742, EC 6.4.1.2). Catalysed by acetyl-CoA carboxylase, biotin carboxylase subunit: accC (FMIA91_20770); acetyl-CoA carboxylase carboxyl transferase subunit beta: accD (FMIA91_03000); acetyl-CoA carboxylase biotin carboxyl carrier protein: accB (FMIA91_20760).
- Malonyl-CoA + Acyl-carrier protein <=> Malonyl-[acyl-carrier protein]. Malonyl-CoA + Acyl-carrier protein <=> CoA + Malonyl-[acyl-carrier protein] (R01626, EC 2.3.1.39). Catalysed by [acyl-carrier-protein] S-malonyltransferase: fabD (FMIA91_05120).
- Pyruvate <=> Phosphoenolpyruvate. ATP + Pyruvate + Orthophosphate <=> AMP + Phosphoenolpyruvate + Diphosphate (R00206, EC 2.7.9.1). Catalysed by pyruvate, orthophosphate dikinase: ppdK (FMIA91_02150).
- (2S)-Ethylmalonyl-CoA <=> (2R)-Ethylmalonyl-CoA (R09979, EC 5.1.99.1). Catalysed by methylmalonyl-CoA/ethylmalonyl-CoA epimerase: mce.
- D-Erythrose 4-phosphate + Glycerone phosphate <=> Sedoheptulose 1,7-bisphosphate. Sedoheptulose 1,7-bisphosphate <=> Glycerone phosphate + D-Erythrose 4-phosphate (R01829, EC 4.1.2.13). Catalysed by fructose-bisphosphate aldolase, class II: fbaA.
- D-Ribose 5-phosphate <=> D-Ribulose 5-phosphate (R01056, EC 5.3.1.6). Catalysed by ribose 5-phosphate isomerase B: rpiB (FMIA91_06380).
- D-Xylulose 5-phosphate <=> D-Ribulose 5-phosphate. D-Ribulose 5-phosphate <=> D-Xylulose 5-phosphate (R01529, EC 5.1.3.1). Catalysed by ribulose-phosphate 3-epimerase: rpe (FMIA91_11960).
- 7,8-Dihydroneopterin <=> 6-(Hydroxymethyl)-7,8-dihydropterin. 7,8-Dihydroneopterin <=> Glycolaldehyde + 6-(Hydroxymethyl)-7,8-dihydropterin (R03504, EC 4.1.2.25). Catalysed by 7,8-dihydroneopterin aldolase/epimerase/oxygenase: folB (FMIA91_07180).
- 6-(Hydroxymethyl)-7,8-dihydropterin <=> 6-Hydroxymethyl-7,8-dihydropterin diphosphate. ATP + 6-(Hydroxymethyl)-7,8-dihydropterin <=> AMP + 6-Hydroxymethyl-7,8-dihydropterin diphosphate (R03503, EC 2.7.6.3). Catalysed by 2-amino-4-hydroxy-6-hydroxymethyldihydropteridine diphosphokinase: folK (FMIA91_07190).
- 6-(Hydroxymethyl)-7,8-dihydropterin <=> Dihydropteroate. 6-(Hydroxymethyl)-7,8-dihydropterin + 4-Aminobenzoate <=> Dihydropteroate + H2O (R03066, EC 2.5.1.15). Catalysed by dihydropteroate synthase: folP (FMIA91_18270).
- 6-Hydroxymethyl-7,8-dihydropterin diphosphate <=> Dihydropteroate. 6-Hydroxymethyl-7,8-dihydropterin diphosphate + 4-Aminobenzoate <=> Diphosphate + Dihydropteroate (R03067, EC 2.5.1.15). Catalysed by dihydropteroate synthase: folP.
- 5'-Methylthioadenosine <=> S-Methyl-5-thio-D-ribose 1-phosphate. 5'-Methylthioadenosine + Orthophosphate <=> Adenine + S-Methyl-5-thio-D-ribose 1-phosphate (R01402, EC 2.4.2.28). Catalysed by purine-nucleoside/S-methyl-5'-thioadenosine phosphorylase / adenosine deaminase: pgeF.
- 2,3-Dimethyl-5-phytylquinol <=> gamma-Tocopherol (R07502, EC 5.5.1.24). Catalysed by tocopherol cyclase: FMIA91_17140.
- 2-Methyl-6-phytylquinol <=> delta-Tocopherol (R07503, EC 5.5.1.24). Catalysed by tocopherol cyclase: FMIA91_17140.
- 6-Geranylgeranyl-2,3-dimethylbenzene-1,4-diol <=> gamma-Tocotrienol. gamma-Tocotrienol <=> 6-Geranylgeranyl-2,3-dimethylbenzene-1,4-diol (R10624, EC 5.5.1.24). Catalysed by tocopherol cyclase: FMIA91_17140.
- 6-Geranylgeranyl-2-methylbenzene-1,4-diol <=> delta-Tocotrienol. delta-Tocotrienol <=> 6-Geranylgeranyl-2-methylbenzene-1,4-diol (R10623, EC 5.5.1.24). Catalysed by tocopherol cyclase: FMIA91_17140.
- UDP-N-acetyl-alpha-D-glucosamine <=> UDP-3-O-(3-hydroxytetradecanoyl)-N-acetylglucosamine. (3R)-3-Hydroxytetradecanoyl-[acyl-carrier protein] + UDP-N-acetyl-alpha-D-glucosamine <=> Acyl-carrier protein + UDP-3-O-(3-hydroxytetradecanoyl)-N-acetylglucosamine (R04567, EC 2.3.1.129). Catalysed by UDP-N-acetylglucosamine acyltransferase: lpxA (FMIA91_16200).
- UDP-3-O-(3-hydroxytetradecanoyl)-D-glucosamine <=> UDP-2,3-bis(3-hydroxytetradecanoyl)glucosamine. UDP-3-O-(3-hydroxytetradecanoyl)-D-glucosamine + (3R)-3-Hydroxytetradecanoyl-[acyl-carrier protein] <=> UDP-2,3-bis(3-hydroxytetradecanoyl)glucosamine + Acyl-carrier protein (R04550, EC 2.3.1.191). Catalysed by UDP-3-O-[3-hydroxymyristoyl] glucosamine N-acyltransferase: lpxD (FMIA91_16220).
- UDP-2,3-bis(3-hydroxytetradecanoyl)glucosamine + Lipid X <=> Lipid A disaccharide. UDP-2,3-bis(3-hydroxytetradecanoyl)glucosamine + Lipid X <=> UDP + Lipid A disaccharide (R04606, EC 2.4.1.182). Catalysed by lipid-A-disaccharide synthase: lpxB (FMIA91_07800).
- Lipid A disaccharide <=> 2,3,2'3'-Tetrakis(3-hydroxytetradecanoyl)-D-glucosaminyl-1,6-beta-D-glucosamine 1,4'-bisphosphate. ATP + Lipid A disaccharide <=> ADP + 2,3,2'3'-Tetrakis(3-hydroxytetradecanoyl)-D-glucosaminyl-1,6-beta-D-glucosamine 1,4'-bisphosphate (R04657, EC 2.7.1.130). Catalysed by tetraacyldisaccharide 4'-kinase: lpxK (FMIA91_07790).
- L-Glutamate <=> L-Glutamyl-tRNA(Glu). tRNA(Glu) + L-Glutamate + ATP <=> L-Glutamyl-tRNA(Glu) + Diphosphate + AMP (R05578, EC 6.1.1.17). Catalysed by glutamyl-tRNA synthetase: gltX_1 (FMIA91_04870), gltX_2 (FMIA91_18550).
- Porphobilinogen <=> Hydroxymethylbilane. 4 Porphobilinogen + H2O <=> Hydroxymethylbilane + 4 Ammonia (R00084, EC 2.5.1.61). Catalysed by hydroxymethylbilane synthase: hemC (FMIA91_06540).
- 2,5-Diamino-6-(5-phospho-D-ribosylamino)pyrimidin-4(3H)-one <=> 5-Amino-6-(5'-phosphoribosylamino)uracil. 2,5-Diamino-6-(5-phospho-D-ribosylamino)pyrimidin-4(3H)-one + H2O <=> 5-Amino-6-(5'-phosphoribosylamino)uracil + Ammonia (R03459, EC 3.5.4.26). Catalysed by diaminohydroxyphosphoribosylaminopyrimidine deaminase / 5-amino-6-(5-phosphoribosylamino)uracil reductase: ribD (FMIA91_04130).
- 5-Amino-6-(5'-phosphoribosylamino)uracil <=> 5-Amino-6-(5'-phospho-D-ribitylamino)uracil. 5-Amino-6-(5'-phospho-D-ribitylamino)uracil + NADP+ <=> 5-Amino-6-(5'-phosphoribosylamino)uracil + NADPH + H+ (R03458, EC 1.1.1.193). Catalysed by diaminohydroxyphosphoribosylaminopyrimidine deaminase / 5-amino-6-(5-phosphoribosylamino)uracil reductase: ribD.
- 5-Amino-6-(1-D-ribitylamino)uracil + L-3,4-Dihydroxybutan-2-one 4-phosphate <=> 6,7-Dimethyl-8-(D-ribityl)lumazine. 5-Amino-6-(1-D-ribitylamino)uracil + L-3,4-Dihydroxybutan-2-one 4-phosphate <=> 6,7-Dimethyl-8-(D-ribityl)lumazine + 2 H2O + Orthophosphate (R04457, EC 2.5.1.78). Catalysed by 6,7-dimethyl-8-ribityllumazine synthase: ribE (FMIA91_04160).
- L-Tyrosine <=> Iminoglycine. L-Tyrosine + S-Adenosyl-L-methionine + Reduced acceptor <=> Iminoglycine + 4-Cresol + 5'-Deoxyadenosine + L-Methionine + Acceptor (R10246, EC 4.1.99.19). Catalysed by 2-iminoacetate synthase: hydG (FMIA91_14140).
- Demethylmenaquinol <=> Menaquinol. Demethylmenaquinol + S-Adenosyl-L-methionine <=> Menaquinol + S-Adenosyl-L-homocysteine (R09736, EC 2.1.1.163). Catalysed by demethylmenaquinone methyltransferase / 2-methoxy-6-polyprenyl-1,4-benzoquinol methylase: ubiE (FMIA91_13010).
- 2-Methoxy-6-all-trans-polyprenyl-1,4-benzoquinol <=> 5-Methoxy-2-methyl-3-(all-trans-polyprenyl)benzene-1,4-diol. S-Adenosyl-L-methionine + 2-Methoxy-6-all-trans-polyprenyl-1,4-benzoquinol <=> S-Adenosyl-L-homocysteine + 5-Methoxy-2-methyl-3-(all-trans-polyprenyl)benzene-1,4-diol (R09737, EC 2.1.1.201). Catalysed by demethylmenaquinone methyltransferase / 2-methoxy-6-polyprenyl-1,4-benzoquinol methylase: ubiE.
- LL-2,6-Diaminoheptanedioate <=> meso-2,6-Diaminoheptanedioate (R02735, EC 5.1.1.7). Catalysed by diaminopimelate epimerase: dapF (FMIA91_22270).
- Cob(II)yrinate a,c diamide <=> Adenosyl cobyrinate a,c diamide. 2 ATP + 2 Cob(II)yrinate a,c diamide + [Reduced NADPH---hemoprotein reductase] <=> 2 Triphosphate + 2 Adenosyl cobyrinate a,c diamide + [Oxidized NADPH---hemoprotein reductase] (R12184, EC 2.5.1.17). Catalysed by cob(I)alamin adenosyltransferase: cobO (FMIA91_10330).
- Oxaloacetate <=> L-Aspartate. L-Aspartate + 2-Oxoglutarate <=> Oxaloacetate + L-Glutamate (R00355, EC 2.6.1.1). Catalysed by aspartate aminotransferase: gntC (FMIA91_15290).
- Anthraniloyl-CoA <=> 2-Methylquinolin-4-ol. Anthraniloyl-CoA + 2 Malonyl-CoA <=> 2-Methylquinolin-4-ol + 3 CO2 + 3 CoA (R12049, EC 2.3.1.-). Catalysed by acyl carrier protein: FMIA91_02010.
- 3-Methyl-2-oxobutanoic acid <=> 2-Dehydropantoate. 5,10-Methylenetetrahydrofolate + 3-Methyl-2-oxobutanoic acid + H2O <=> Tetrahydrofolate + 2-Dehydropantoate (R01226, EC 2.1.2.11). Catalysed by 3-methyl-2-oxobutanoate hydroxymethyltransferase: panB (FMIA91_16390).
- Pantetheine 4'-phosphate <=> Dephospho-CoA. ATP + Pantetheine 4'-phosphate <=> Diphosphate + Dephospho-CoA (R03035, EC 2.7.7.3). Catalysed by pantetheine-phosphate adenylyltransferase: coaD (FMIA91_08720).
- 10-Formyltetrahydrofolate <=> 5,10-Methenyltetrahydrofolate. 5,10-Methenyltetrahydrofolate + H2O <=> 10-Formyltetrahydrofolate + H+ (R01655, EC 3.5.4.9). Catalysed by methylenetetrahydrofolate dehydrogenase (NADP+) / methenyltetrahydrofolate cyclohydrolase: folD (FMIA91_10270).
- 5,10-Methenyltetrahydrofolate <=> 5,10-Methylenetetrahydrofolate. 5,10-Methylenetetrahydrofolate + NADP+ <=> 5,10-Methenyltetrahydrofolate + NADPH (R01220, EC 1.5.1.5). Catalysed by methylenetetrahydrofolate dehydrogenase (NADP+) / methenyltetrahydrofolate cyclohydrolase: folD.
- Thiamin monophosphate <=> Thiamine. Thiamin monophosphate + H2O <=> Thiamine + Orthophosphate (R02135, EC 3.1.3.100). Catalysed by ribosome biogenesis GTPase / thiamine phosphate phosphatase: rsgA_1 (FMIA91_17150), rsgA_2 (FMIA91_19060).
- L-Glutamine <=> Carbamoyl phosphate. 2 ATP + L-Glutamine + HCO3- + H2O <=> 2 ADP + Orthophosphate + L-Glutamate + Carbamoyl phosphate (R00575, EC 6.3.5.5). Catalysed by carbamoyl-phosphate synthase small subunit: carA (FMIA91_19540).
- Carbamoyl phosphate <=> N-Carbamoyl-L-aspartate. Carbamoyl phosphate + L-Aspartate <=> Orthophosphate + N-Carbamoyl-L-aspartate (R01397, EC 2.1.3.2). Catalysed by aspartate carbamoyltransferase catalytic subunit: pyrB (FMIA91_14810); aspartate carbamoyltransferase regulatory subunit: pyrI (FMIA91_14800).
- (S)-Dihydroorotate <=> Orotate. (S)-Dihydroorotate + NAD+ <=> Orotate + H+ + NADH (R01869, EC 1.3.1.14). Catalysed by dihydroorotate dehydrogenase electron transfer subunit: FMIA91_14780.
- Orotate + 5-Phospho-alpha-D-ribose 1-diphosphate <=> Orotidine 5'-phosphate. Orotidine 5'-phosphate + Diphosphate <=> Orotate + 5-Phospho-alpha-D-ribose 1-diphosphate (R01870, EC 2.4.2.10). Catalysed by orotate phosphoribosyltransferase: pyrE (FMIA91_14830).
- Orotidine 5'-phosphate <=> UMP. Orotidine 5'-phosphate <=> UMP + CO2 (R00965, EC 4.1.1.23). Catalysed by orotidine-5'-phosphate decarboxylase: pyrF (FMIA91_14820).
- L-Histidine <=> Urocanate. L-Histidine <=> Urocanate + Ammonia (R01168, EC 4.3.1.3). Catalysed by histidine ammonia-lyase: hutH (FMIA91_12610).
- 4-Imidazolone-5-propanoate <=> N-Formimino-L-glutamate. 4-Imidazolone-5-propanoate + H2O <=> N-Formimino-L-glutamate (R02288, EC 3.5.2.7). Catalysed by imidazolonepropionase: hutI (FMIA91_15370).
- Dethiobiotin <=> Biotin. Dethiobiotin + Sulfur donor + 2 S-Adenosyl-L-methionine + 2 e- + 2 H+ <=> Biotin + 2 L-Methionine + 2 5'-Deoxyadenosine (R01078, EC 2.8.1.6). Catalysed by biotin synthase: hydE (FMIA91_08430).
- (S)-Allantoin <=> Allantoate. (S)-Allantoin + H2O <=> Allantoate (R02425, EC 3.5.2.5). Catalysed by allantoinase: allB (FMIA91_20380).
- (2R)-3-Sulfolactate <=> 3-Sulfopyruvate. (2R)-3-Sulfolactate + NAD+ <=> 3-Sulfopyruvate + NADH + H+ (R07136, EC 1.1.1.37). Catalysed by malate dehydrogenase: mdh.
- L-Tyrosine <=> 3-(4-Hydroxyphenyl)pyruvate. L-Tyrosine + 2-Oxoglutarate <=> 3-(4-Hydroxyphenyl)pyruvate + L-Glutamate (R00734, EC 2.6.1.1, 2.6.1.9). Catalysed by aspartate aminotransferase: gntC; histidinol-phosphate aminotransferase: hisC.
- (R)-Pantoate + beta-Alanine <=> Pantothenate. ATP + (R)-Pantoate + beta-Alanine <=> AMP + Diphosphate + Pantothenate (R02473, EC 6.3.2.1). Catalysed by pantoate--beta-alanine ligase: panC (FMIA91_16400).
- Dephospho-CoA <=> CoA. ATP + Dephospho-CoA <=> ADP + CoA (R00130, EC 2.7.1.24). Catalysed by dephospho-CoA kinase: coaE (FMIA91_00460).
- UDP-N-acetyl-2-amino-2-deoxy-D-glucuronate <=> UDP-2-acetamido-2-deoxy-alpha-D-ribo-hex-3-uluronate. UDP-N-acetyl-2-amino-2-deoxy-D-glucuronate + NAD+ <=> UDP-2-acetamido-2-deoxy-alpha-D-ribo-hex-3-uluronate + NADH + H+ (R10140, EC 1.1.1.335). Catalysed by UDP-N-acetyl-2-amino-2-deoxyglucuronate dehydrogenase: wlbA (FMIA91_06990).
- UDP-2,3-diacetamido-2,3-dideoxy-alpha-D-glucuronate <=> UDP-2,3-diacetamido-2,3-dideoxy-alpha-D-mannuronate (R09600, EC 5.1.3.23). Catalysed by UDP-GlcNAc3NAcA epimerase: wecB_2 (FMIA91_07050).
- Sulfate <=> Adenylyl sulfate. ATP + Sulfate <=> Diphosphate + Adenylyl sulfate (R00529, EC 2.7.7.4). Catalysed by sulfate adenylyltransferase subunit 2: cysD (FMIA91_17940).
- Adenylyl sulfate <=> 3'-Phosphoadenylyl sulfate. ATP + Adenylyl sulfate <=> ADP + 3'-Phosphoadenylyl sulfate (R00509, EC 2.7.1.25). Catalysed by adenylylsulfate kinase: cysC (FMIA91_17950).
- (R)-2-Methylmalate <=> 2-Methylmaleate. (R)-2-Methylmalate <=> 2-Methylmaleate + H2O (R03896, EC 4.2.1.35). Catalysed by 3-isopropylmalate/(R)-2-methylmalate dehydratase large subunit: leuC_1, leuC_2.
- 2-Methylmaleate <=> D-erythro-3-Methylmalate. 2-Methylmaleate + H2O <=> D-erythro-3-Methylmalate (R03898, EC 4.2.1.35). Catalysed by 3-isopropylmalate/(R)-2-methylmalate dehydratase large subunit: leuC_1, leuC_2.
- D-erythro-3-Methylmalate <=> 2-Oxobutanoate. 2-Oxobutanoate + CO2 + NADH + H+ <=> D-erythro-3-Methylmalate + NAD+ (R00994, EC 1.1.1.85). Catalysed by 3-isopropylmalate dehydrogenase: leuB.
- UDP-alpha-D-galactose <=> UDP-glucose. UDP-glucose <=> UDP-alpha-D-galactose (R00291, EC 5.1.3.2). Catalysed by UDP-glucose 4-epimerase: galE (FMIA91_09830).
- UDP-2-acetamido-2,6-dideoxy-beta-L-talose <=> UDP-N-acetyl-beta-L-fucosamine (R10676, EC 5.1.3.28). Catalysed by UDP-N-acetyl-L-fucosamine synthase: wecB_3 (FMIA91_17750).
- (S)-1-Pyrroline-5-carboxylate <=> L-Proline. L-Proline + NAD+ <=> (S)-1-Pyrroline-5-carboxylate + NADH + H+ (R01248, EC 1.5.1.2). Catalysed by pyrroline-5-carboxylate reductase: proC.
- 1,6-Anhydro-N-acetyl-beta-muramate <=> N-Acetylmuramic acid 6-phosphate. ATP + 1,6-Anhydro-N-acetyl-beta-muramate + H2O <=> ADP + N-Acetylmuramic acid 6-phosphate (R12755, EC 2.7.1.170). Catalysed by anhydro-N-acetylmuramic acid kinase: anmK (FMIA91_14740).
- Chorismate <=> Prephenate (R01715, EC 5.4.99.5). Catalysed by chorismate mutase: FMIA91_01010.
- Phenylpyruvate <=> L-Phenylalanine. L-Phenylalanine + 2-Oxoglutarate <=> Phenylpyruvate + L-Glutamate (R00694, EC 2.6.1.1, 2.6.1.9). Catalysed by aspartate aminotransferase: gntC; histidinol-phosphate aminotransferase: hisC.
- L-Glutamate 5-semialdehyde <=> L-Glutamate. L-Glutamate 5-semialdehyde + NADP+ + H2O <=> L-Glutamate + NADPH + H+ (R13148, EC 1.2.1.88). Catalysed by 1-pyrroline-5-carboxylate dehydrogenase: pruA (FMIA91_03460).
- Nitrite <=> Ammonia. Ammonia + 2 H2O + 6 Ferricytochrome c <=> Nitrite + 6 Ferrocytochrome c + 6 H+ (R05712, EC 1.7.2.2). Catalysed by nitrite reductase (cytochrome c-552): nrfA (FMIA91_21620); cytochrome c nitrite reductase small subunit: FMIA91_21630.
- Starch <=> D-Glucose 1-phosphate. Starch + Orthophosphate <=> Amylose + D-Glucose 1-phosphate (R02111, EC 2.4.1.1). Catalysed by 4-alpha-glucanotransferase: malQ (FMIA91_02930).
